Organism: Homo sapiens
Category: Metabolic

## Summary
A triglyceride (TG, triacylglycerol, TAG, or triacylglyceride) is an ester derived from glycerol and three fatty acids. Triglycerides are the main constituents of body fat in humans and other animals, as well as vegetable fat. They are also present in the blood to enable the bidirectional transference of adipose fat and blood glucose from the liver, and are a major component of human skin oils. (Wikipedia) De novo biosynthesis of triglycerides is also known as the phosphatidic acid pathway, and it is mainly associated with the liver and adipose tissue. All membrane-localized enzymes are coloured dark green in the image. First, dihydroxyacetone phosphate (or glycerone phosphate) from glycolysis is used by the cytosolic enzyme glycerol-3-phosphate dehydrogenase [NAD(+)] to synthesize sn-glycerol 3-phosphate. Second, the mitochondrial outer membrane enzyme glycerol-3-phosphate acyltransferase esterifies an acyl-group to the sn-1 position of sn-glycerol 3-phosphate to form 1-acyl-sn-glycerol 3-phosphate (lysophosphatidic acid or LPA). The next three steps are localized to the endoplasmic reticulum membrane. The enzyme 1-acyl-sn-glycerol-3-phosphate acyltransferase converts LPA into phosphatidic acid (1,2-diacyl-sn-glycerol 3-phosphate) by esterifying an acyl-group to the sn-2 position of the glycerol backbone. Next, magnesium-dependent phosphatidate phosphatase catalyzes the conversion of phosphatidic acid into diacylglycerol. Last, the enzyme diacylglycerol O-acyltransferase synthesizes triacylglycerol from diacylglycerol and a fatty acyl-CoA.

## Proteins
Glycerol-3-phosphate acyltransferase 1, mitochondrial (GPAM, Q9HCL2); Glycerol-3-phosphate dehydrogenase [NAD(+)], cytoplasmic (GPD1, P21695); 1-acyl-sn-glycerol-3-phosphate acyltransferase alpha (AGPAT1, Q99943); Diacylglycerol O-acyltransferase 1 (DGAT1, O75907); Phosphatidate phosphatase LPIN1 (LPIN1, Q14693)

## Metabolites
Coenzyme A; DG(22:0/i-19:0/0:0); Dihydroxyacetone phosphate; Docosanoyl-CoA; Glycerol 3-phosphate; Hydrogen Ion; Isononadecanoyl-CoA; LPA(22:0/0:0); NAD; NADH; PA(22:0/i-19:0); Pentadecanoyl-CoA; Phosphate; TG(22:0/i-19:0/15:0); Water

## Reactions and transport
1. NADH + Dihydroxyacetone phosphate + Hydrogen Ion => NAD + Glycerol 3-phosphate; catalysed by Glycerol-3-phosphate dehydrogenase [NAD(+)], cytoplasmic (GPD1)
2. Docosanoyl-CoA + Glycerol 3-phosphate => Coenzyme A + LPA(22:0/0:0); catalysed by Glycerol-3-phosphate acyltransferase 1, mitochondrial (GPAM)
3. Isononadecanoyl-CoA + LPA(22:0/0:0) => Coenzyme A + PA(22:0/i-19:0); catalysed by 1-acyl-sn-glycerol-3-phosphate acyltransferase alpha (AGPAT1)
4. Water + PA(22:0/i-19:0) => DG(22:0/i-19:0/0:0) + Phosphate; catalysed by Phosphatidate phosphatase LPIN1 (LPIN1)
5. Pentadecanoyl-CoA + DG(22:0/i-19:0/0:0) => Coenzyme A + TG(22:0/i-19:0/15:0); catalysed by Diacylglycerol O-acyltransferase 1 (DGAT1)

## Linked pathways
Glycolysis via Dihydroxyacetone phosphate

## References
PMID 18238778, PMID 21873652, PMID 16214399, PMID 8944226, PMID 24549054, PMID 7772607, PMID 14702039, PMID 17974005

Pathway: De Novo Triacylglycerol Biosynthesis TG(22:0/i-19:0/15:0) (SMP0036686, PW037588)